AGORA2 Mycobacterium abscessus 4S 0726 RB: NAD metabolism
Organism: Mycobacterium abscessus 4S 0726 RB
16 reactions and 17 genes.
Reactions are grouped by the subsystem they have in other AGORA2 strains.

- L-aspartate + H2O + O2 => Hydrogen peroxide + Ammonium + Oxaloacetate in the cytoplasm. L-aspartate oxidase (EC 1.4.3.16), encoded by HK00_RS13765. MetaNetX MNXR81763.
- L-aspartate + Fumarate => H+ + Iminoaspartate + Succinate in the cytoplasm. L-aspartate oxidase (EC 1.4.3.16), no gene assigned.
- Dihydroxyacetone phosphate + Iminoaspartate => 2 H2O + phosphate + quinolinate(2-) in the cytoplasm. quinolinate synthase (EC 4.1.99.-), encoded by 1001727.3.1918.peg. MetaNetX MNXR84092.
- 2 H+ + 5-Phospho-alpha-D-ribose 1-diphosphate + quinolinate(2-) => CO2 + Nicotinate D-ribonucleotide + Diphosphate in the cytoplasm. Nicotinate-Nucleotide Diphosphorylase (Carboxylating) (EC 2.4.2.19), encoded by 1001727.3.1916.peg. Rhea 12736; KEGG R03348; MetaNetX MNXR101980.
- ATP + H+ + Nicotinate D-ribonucleotide => Deamino-NAD+ + Diphosphate in the cytoplasm. Nicotinate-Nucleotide Adenylyltransferase (EC 2.7.7.1, 2.7.7.18), encoded by 1001727.3.1020_4.peg. Rhea 22863; KEGG R03005; MetaNetX MNXR101978.
- ATP + Deamino-NAD+ + Ammonium => AMP + H+ + NAD+ + Diphosphate in the cytoplasm. NAD synthase (nh3) (EC 6.3.1.5, 6.3.5.1), encoded by 1001727.3.2677.peg. Rhea 21191; KEGG R00189; MetaNetX MNXR101897.
- 5,6-Dimethylbenzimidazole + Nicotinate D-ribonucleotide => N1-(5-Phospho-alpha-D-ribosyl)-5,6-dimethylbenzimidazole + H+ + Nicotinate in the cytoplasm. Nicotinate-nucleotide dimethylbenzimidazole phosphoribosyltransferase (EC 2.4.2.21), encoded by HK00_RS16925. MetaNetX MNXR3837.
- H+ + Nicotinate + 5-Phospho-alpha-D-ribose 1-diphosphate => Nicotinate D-ribonucleotide + Diphosphate in the cytoplasm. NAPRTase (EC 2.4.2.11), encoded by HK00_RS18775. MetaNetX MNXR101910.
- H+ + Nicotinate + alpha-D-Ribose 1-phosphate <=> Nicotinate D-ribonucleoside + phosphate in the cytoplasm. nucleotide phosphatase (EC 2.4.2.1), encoded by HK00_RS08665. MetaNetX MNXR3856.
- L-aspartate + O2 => Hydrogen peroxide + H+ + Iminoaspartate in the cytoplasm. L-aspartate oxidase (EC 1.4.3.16), encoded by 1001727.3.1917.peg. MetaNetX MNXR81767.
- ATP + NAD+ => ADP + H+ + NADP+ in the cytoplasm. NAD Kinase (EC 2.7.1.23), encoded by HK00_RS15220. Rhea 18632; KEGG R00104; MetaNetX MNXR101882.
- dTTP + NAD+ => dTDP + H+ + NADP+ in the cytoplasm. NAD kinase (dTTP) (EC 2.7.1.23), encoded by HK00_RS15220. MetaNetX MNXR94325.
- phosphate + N-Ribosylnicotinamide <=> H+ + Nicotinamide + alpha-D-Ribose 1-phosphate in the cytoplasm. Purine-Nucleoside Phosphorylase (EC 2.4.2.-, 2.4.2.1), encoded by HK00_RS08665. KEGG R02294; MetaNetX MNXR103048.
- H2O + Nicotinamide => Nicotinate + Ammonium in the cytoplasm. nicotinamidase (EC 3.5.1.19), encoded by HK00_RS18785 or HK00_RS17430 or HK00_RS14295. MetaNetX MNXR83458.
- NAD+ + NADPH <=> NADH + NADP+ in the cytoplasm. NAD(P) transhydrogenase (B-specific) (EC 1.6.1.1), encoded by HK00_RS12065 or HK00_RS04080 or HK00_RS04085 or HK00_RS04090. MetaNetX MNXR3771.
- 2 H+ [extracellular] + NADH [cytoplasm] + NADP+ [cytoplasm] => 2 H+ [cytoplasm] + NAD+ [cytoplasm] + NADPH [cytoplasm]. NAD(P) transhydrogenase (EC 1.6.1.1), encoded by (HK00_RS04090 and (HK00_RS04085 or HK00_RS04080)) or HK00_RS12065. MetaNetX MNXR5035.

Genes: HK00_RS13765, 1001727.3.1917.peg, HK00_RS15220, 1001727.3.2677.peg, HK00_RS18775, HK00_RS18785, HK00_RS17430, HK00_RS14295, 1001727.3.1020_4.peg, HK00_RS16925, 1001727.3.1916.peg, HK00_RS08665, 1001727.3.1918.peg, HK00_RS12065, HK00_RS04080, HK00_RS04085, HK00_RS04090